bin_48 (hariszaf/microbetag): Amino sugar and nucleotide sugar metabolism
Organism: an organism or community that the file does not name
11 reactions and 10 genes.
The model file names no subsystems; reactions are grouped by the subsystem or pathway that their identifiers have in BiGG, VMH, KEGG or MetaCyc, so a group may be only a fragment of its pathway.

1. UDP-N-acetylmuramate:NADP+ oxidoreductase (rxn02285_c0), EC 1.1.1.158, 1.3.1.98
   NADP + UDP-MurNAc <=> UDP-N-acetylglucosamine enolpyruvate + NADPH + H+  (cytosol)
   Genes: bin_48.peg.460

2. chitobiose N-acetylglucosaminohydrolase (rxn00016_c0), EC 3.2.1.52
   Chitobiose + H2O => 2 N-Acetyl-D-glucosamine  (cytosol)
   Genes: bin_48.peg.1980

3. ATP:N-acetyl-D-glucosamine 6-phosphotransferase (rxn00892_c0), EC 2.7.1.59
   ATP + N-Acetyl-D-glucosamine => ADP + H+ + N-Acetyl-D-glucosamine 6-phosphate  (cytosol)
   Genes: bin_48.peg.3408

4. N-Acetyl-D-glucosamine-6-phosphate amidohydrolase (rxn01484_c0), EC 3.5.1.25
   N-Acetyl-D-glucosamine 6-phosphate + H2O <=> Acetate + D-Glucosamine phosphate  (cytosol)
   Genes: bin_48.peg.3391

5. D-glucosamine-6-phosphate aminohydrolase (ketol isomerizing) (rxn00552_c0), EC 3.5.99.6
   H2O + D-Glucosamine phosphate => NH3 + D-fructose-6-phosphate  (cytosol)
   Genes: bin_48.peg.3392

6. D-Glucosamine 1-phosphate 1,6-phosphomutase (rxn01485_c0), EC 5.4.2.10
   D-Glucosamine1-phosphate <=> D-Glucosamine phosphate  (cytosol)
   Genes: bin_48.peg.22

7. Acetyl-CoA:D-glucosamine-1-phosphate N-acetyltransferase (rxn03638_c0), EC 2.3.1.157
   D-Glucosamine1-phosphate + Acetyl-CoA => N-Acetyl-D-glucosamine1-phosphate + CoA + H+  (cytosol)
   Genes: bin_48.peg.3588 and bin_48.peg.3588

8. UTP:N-acetyl-alpha-D-glucosamine-1-phosphate uridylyltransferase (rxn00293_c0), EC 2.7.7.23
   UTP + N-Acetyl-D-glucosamine1-phosphate => PPi + UDP-N-acetylglucosamine  (cytosol)
   Genes: bin_48.peg.3588 and bin_48.peg.3588

9. UDP-N-acetyl-D-glucosamine 4-epimerase (rxn00295_c0), EC 5.1.3.2, 5.1.3.7
   UDP-N-acetylglucosamine <=> UDP-N-acetyl-D-galactosamine  (cytosol)
   Genes: bin_48.peg.3684

10. Phosphoenolpyruvate:UDP-N-acetyl-D-glucosamine 1-carboxyvinyl-transferase (rxn00461_c0), EC 2.5.1.7
   UDP-N-acetylglucosamine + Phosphoenolpyruvate => Phosphate + UDP-N-acetylglucosamine enolpyruvate  (cytosol)
   Genes: bin_48.peg.773

11. UDP-N-acetyl-D-glucosamine:NAD+ 6-oxidoreductase (rxn00298_c0), EC 1.1.1.136
   H2O + 2 NAD + UDP-N-acetylglucosamine <=> UDP-N-acetyl-D-glucosaminouronate + 2 NADH + 3 H+  (cytosol)
   Genes: bin_48.peg.3683

Genes: bin_48.peg.3684, bin_48.peg.3391, bin_48.peg.3392, bin_48.peg.460, bin_48.peg.773, bin_48.peg.1980, bin_48.peg.3683, bin_48.peg.3588, bin_48.peg.3408, bin_48.peg.22